One subsystem of Model Exported from COBRA Toolbox (emilpaulitz/PCM), a genome-scale metabolic model of Arabidopsis thaliana: 3 reactions and 9 genes.

- H2O, water + NADP+ + 2,5-Dioxopentanoate → NADPH + alpha-Ketoglutarate, 2-Oxoglutarate + 3 H+, proton in the chloroplast. 2,5-dioxopentanoate:NADP+ 5-oxidoreductase (EC 1.2.1.26, 1.2.1.3), encoded by lcl_NC_003075.7_prot_NP_001329319.1_6329 or lcl_NC_003075.7_prot_NP_001329320.1_6328 or lcl_NC_003075.7_prot_NP_567962.1_6326 or lcl_NC_003075.7_prot_NP_974679.1_6327. Imported from aragem model, gpr from Uniprot
- Adenosine 5-triphosphate + H+, proton + D-Glucuronate → Adenosine 5-diphosphate + D-Glucuronate 1-phosphate in the chloroplast. ATP:D-glucuronate 1-phosphotransferase (EC 2.7.1.43), encoded by Potri.001G343400. Evidence and GPR from Uniprot or BRENDA
- H2O, water + 2 NAD+ + UDP-Glucose → 2 NADH + UDP-glucuronate in the chloroplast. UDP-glucose:NAD+ 6-oxidoreductase (EC 1.1.1.22), encoded by Potri.008G094300 or Potri.010G159800 or Potri.017G092000 or Potri.004G118600. Evidence and GPR from Uniprot or BRENDA

Subsystem: Pentose and glucuronate interconversions